De Novo Triacylglycerol Biosynthesis TG(15:0/22:4(7Z,10Z,13Z,16Z)/22:6(4Z,7Z,10Z,13Z,16Z,19Z)) (SMP0065104, PW066114)

Organism: Mus musculus
Category: Metabolic

Summary
A triglyceride (TG, triacylglycerol, TAG, or triacylglyceride) is an ester derived from glycerol and three fatty acids. Triglycerides are the main constituents of body fat in humans and other animals, as well as vegetable fat. They are also present in the blood to enable the bidirectional transference of adipose fat and blood glucose from the liver, and are a major component of human skin oils (Wikipedia). De novo biosynthesis of triglycerides is also known as the phosphatidic acid pathway, and it is mainly associated with the liver and adipose tissue. All membrane-localized enzymes are coloured dark green in the image. First, dihydroxyacetone phosphate (or glycerone phosphate) from glycolysis is used by the cytosolic enzyme glycerol-3-phosphate dehydrogenase [NAD(+)] to synthesize sn-glycerol 3-phosphate. Second, the mitochondrial outer membrane enzyme glycerol-3-phosphate acyltransferase esterifies an acyl-group to the sn-1 position of sn-glycerol 3-phosphate to form 1-acyl-sn-glycerol 3-phosphate (lysophosphatidic acid or LPA). The next three steps are localized to the endoplasmic reticulum membrane. The enzyme 1-acyl-sn-glycerol-3-phosphate acyltransferase converts LPA into phosphatidic acid (1,2-diacyl-sn-glycerol 3-phosphate) by esterifying an acyl-group to the sn-2 position of the glycerol backbone. Next, magnesium-dependent phosphatidate phosphatase catalyzes the conversion of phosphatidic acid into diacylglycerol. Last, the enzyme diacylglycerol O-acyltransferase synthesizes triacylglycerol from diacylglycerol and a fatty acyl-CoA.

Steps
1. NADH + Dihydroxyacetone phosphate + Hydrogen Ion => NAD + Glycerol 3-phosphate; enzyme: Glycerol-3-phosphate dehydrogenase [NAD(+)], cytoplasmic (Gpd1)
2. Pentadecanoyl-CoA + Glycerol 3-phosphate => Coenzyme A + LPA(15:0/0:0); enzyme: Glycerol-3-phosphate acyltransferase 1, mitochondrial (Gpam)
3. Transport: LPA(15:0/0:0) [Mitochondrial Outer Membrane] => LPA(15:0/0:0) [Endoplasmic Reticulum Membrane]
4. LPA(15:0/0:0) + Adrenoyl-CoA => Coenzyme A + PA(15:0/22:4(7Z,10Z,13Z,16Z)); enzyme: 1-acyl-sn-glycerol-3-phosphate acyltransferase beta (Agpat2)
5. PA(15:0/22:4(7Z,10Z,13Z,16Z)) + Water => DG(15:0/22:4(7Z,10Z,13Z,16Z)/0:0) + Phosphate; enzyme: Phosphatidate phosphatase LPIN1 (Lpin1)
6. Docosahexaenoyl-CoA + DG(15:0/22:4(7Z,10Z,13Z,16Z)/0:0) => Coenzyme A + TG(15:0/22:4(7Z,10Z,13Z,16Z)/22:6(4Z,7Z,10Z,13Z,16Z,19Z)); enzyme: Diacylglycerol O-acyltransferase 1 (Dgat1)

Linked pathways
Glycolysis via Dihydroxyacetone phosphate

Proteins
Diacylglycerol O-acyltransferase 1 (Dgat1, Q9Z2A7); Glycerol-3-phosphate acyltransferase 1, mitochondrial (Gpam, Q61586); Phosphatidate phosphatase LPIN1 (Lpin1, Q91ZP3); 1-acyl-sn-glycerol-3-phosphate acyltransferase beta (Agpat2, Q8K3K7); Glycerol-3-phosphate dehydrogenase [NAD(+)], cytoplasmic (Gpd1, P13707)

Metabolites
Adrenoyl-CoA; Coenzyme A; DG(15:0/22:4(7Z,10Z,13Z,16Z)/0:0); Dihydroxyacetone phosphate; Docosahexaenoyl-CoA; Glycerol 3-phosphate; Hydrogen Ion; LPA(15:0/0:0); NAD; NADH; PA(15:0/22:4(7Z,10Z,13Z,16Z)); Pentadecanoyl-CoA; Phosphate; TG(15:0/22:4(7Z,10Z,13Z,16Z)/22:6(4Z,7Z,10Z,13Z,16Z,19Z)); Water